Campylobacter jejuni subsp. jejuni CF93-6 (ModelSEED/ProjectNotebooks): Porphyrin and chlorophyll metabolism
Organism: Campylobacter jejuni subsp. jejuni
10 reactions and 9 genes.
The model file names no subsystems; reactions are grouped by the subsystem or pathway that their identifiers have in BiGG, VMH, KEGG or MetaCyc, so a group may be only a fragment of its pathway.

1. (S)-4-Amino-5-oxopentanoate 4,5-aminomutase (rxn01629), EC 5.4.3.8
   5-Aminolevulinate ⇌ L-Glutamate1-semialdehyde  (cytosol)
   Genes: peg_874

2. L-glutamate-semialdehyde: NADP+ (rxn06591), EC 1.2.1.70
   L-Glutamyl-tRNA-Glu + NADPH + H+ ⇌ L-Glutamate1-semialdehyde + NADP + tRNA-Glu  (cytosol)
   Genes: peg_530

3. L-Glutamate:tRNA(Glu) ligase (AMP-forming) (rxn06937), EC 6.1.1.17, 6.1.1.24
   L-Glutamate + ATP + tRNA-Glu + H+ → AMP + L-Glutamyl-tRNA-Glu + PPi  (cytosol)
   Genes: peg_489

4. 5-Aminolevulinate hydro-lyase(adding 5-aminolevulinate and (rxn00029), EC 4.2.1.24
   2 5-Aminolevulinate → 2 H2O + Porphobilinogen + H+  (cytosol)
   Genes: peg_1078

5. Porphobilinogen ammonia-lyase (polymerizing) (rxn00060), EC 2.5.1.61, 4.3.1.8
   H2O + 4 Porphobilinogen → 4 NH3 + Hydroxymethylbilane  (cytosol)
   Genes: peg_541

6. Hydroxymethylbilane hydro-lyase(cyclizing) (rxn02264), EC 4.2.1.75
   Hydroxymethylbilane ⇌ H2O + UroporphyrinogenIII  (cytosol)
   Genes: peg_135

7. Uroporphyrinogen-III carboxy-lyase (rxn02288), EC 4.1.1.37
   UroporphyrinogenIII + 4 H+ ⇌ 4 CO2 + CoproporphyrinogenIII  (cytosol)
   Genes: peg_1137

8. coproporphyrinogen-III:S-adenosyl-L-methionine (rxn04704), EC 1.3.98.3, 1.3.99.22
   CoproporphyrinogenIII + 2 S-Adenosyl-L-methionine ⇌ 2 L-Methionine + 2 CO2 + 2 5'-Deoxyadenosine + ProtoporphyrinogenIX  (cytosol)
   Genes: peg_1720

9. Protoporphyrin ferro-lyase (rxn00224), EC 4.99.1.1
   Fe2+ + Protoporphyrin ⇌ Heme + 2 H+  (cytosol)
   Genes: peg_807

10. Uroporphyrinogen I carboxy-lyase (rxn03384), EC 4.1.1.37
   UroporphyrinogenI + 4 H+ ⇌ 4 CO2 + CoproporphyrinogenI  (cytosol)
   Genes: peg_1137

Genes: peg_874, peg_489, peg_1720, peg_530, peg_1078, peg_807, peg_1137, peg_541, peg_135